# Cardiolipin Biosynthesis CL(14:0/14:1(11Z)/16:0/24:1(9Z)) (PW008349)

Organism: Saccharomyces cerevisiae S288C
Source: YMDB

## Proteins
Probable 1-acyl-sn-glycerol-3-phosphate acyltransferase (SLC1, YDL052C, P33333); Glycerol-3-phosphate O-acyltransferase 1 (GPT1, YBL011W, P32784); Glycerol-3-phosphate O-acyltransferase 2 (GPT2, YKR067W, P36148); Lysophospholipid acyltransferase (ALE1, YOR175C, Q08548); CDP-diacylglycerol--glycerol-3-phosphate 3-phosphatidyltransferase (PGS1, YCL004W, P25578); Phosphatidate cytidylyltransferase (CDS1, YBR029C, P38221); Cardiolipin synthase (CRD1, YDL142C, Q07560); Lipase 5 (TGL5, YOR081C, Q12043); Lipase 4 (TGL4, YKR089C, P36165); Phosphatidylglycerophosphatase GEP4, mitochondrial (GEP4, YHR100C, P38812); Taz1p (N1NWI7); Cld1p (N1P9W4); Mitochondrial distribution and morphology protein 35 (MDM35, YKL053C-A, O60200); Mitochondrial distribution and morphology protein 10 (MDM10, YAL010C, P18409); Maintenance of mitochondrial morphology protein 1 (MMM1, YLL006W, P41800); Mitochondrial distribution and morphology protein 34 (MDM34, YGL219C, P53083); Phosphatidate cytidylyltransferase, mitochondrial (TAM41, YGR046W, P53230); Protein UPS1, mitochondrial (UPS1, YLR193C, Q05776); Lysophosphatidic acid:oleoyl-CoA acyltransferase 1 (LOA1, YPR139C, Q06508); Mitochondrial distribution and morphology protein 12 (MDM12, YOL009C, Q92328)

## Metabolites
Coenzyme A; Glycerol 3-phosphate; Pyrophosphate; LPA(16:0/0:0); Cytidine triphosphate; Palmityl-CoA; Dihydroxyacetone phosphate; Cytidine monophosphate; NADPH; NADP; hexadec-2-enoyl-CoA; palmitoyl-CoA; hydron; water; phosphate; PA(16:0/16:1(9Z)); CL(14:0/14:1(11Z)/16:0/24:1(9Z)); 1-MLCL(0:0/16:0/16:0/16:0); 2-MLCL(16:0/16:0/16:0/0:0); CDP-DG(14:0/14:1(11Z)); CDP-DG(16:0/24:1(9Z)); PA(14:0/14:1(11Z)); PGP(16:0/16:0); PG(16:0/16:0); Glycerone phosphate

## Reactions of these enzymes among the pathway's metabolites
1. PA(14:0/14:1(11Z)) + Hydrogen Ion + Cytidine triphosphate => Pyrophosphate + CDP-DG(14:0/14:1(11Z)); enzyme: Phosphatidate cytidylyltransferase (CDS1), Phosphatidate cytidylyltransferase, mitochondrial (TAM41)
2. CDP-DG(14:0/14:1(11Z)) + Glycerol 3-phosphate => PGP(16:0/16:0) + Hydrogen Ion + Cytidine monophosphate; enzyme: CDP-diacylglycerol--glycerol-3-phosphate 3-phosphatidyltransferase (PGS1)
3. PGP(16:0/16:0) + water => phosphate + PG(16:0/16:0); enzyme: Phosphatidylglycerophosphatase GEP4, mitochondrial (GEP4)
4. PG(16:0/16:0) + CDP-DG(16:0/24:1(9Z)) => Cytidine monophosphate + Hydrogen Ion + CL(14:0/14:1(11Z)/16:0/24:1(9Z)); enzyme: Cardiolipin synthase (CRD1)
5. CL(14:0/14:1(11Z)/16:0/24:1(9Z)) => 1-MLCL(0:0/16:0/16:0/16:0); enzyme: Cld1p (N1P9W4)
6. 2-MLCL(16:0/16:0/16:0/0:0) => CL(14:0/14:1(11Z)/16:0/24:1(9Z)); enzyme: Taz1p (N1NWI7)